AGORA2 Bacillus cereus m1293: Pyrimidine catabolism
Organism: Bacillus cereus m1293
21 reactions and 32 genes.

reaction | equation | compartment | EC | gene rule | PMID
2DOHMC5DPT: ATP:2-deoxy-5-hydroxymethylcytidine-5-diphosphate phosphotransferase | 2-Deoxy-5-hydroxymethylcytidine-5-diphosphate + ATP ⇌ 2-Deoxy-5-hydroxymethylcytidine-5-triphosphate + ADP | cytosol | - | WP_000415887.1 | -
CSND: Cytosine Deaminase | cytosine + H2O + H+ → Ammonium + uracil | cytosol | 3.5.4.1 | BCERE0001_RS21380 or BCERE0001_RS21385 | -
PYNP2r: Pyrimidine-Nucleoside Phosphorylase (Uracil) | phosphate + Uridine ⇌ alpha-D-Ribose 1-phosphate + uracil | cytosol | 2.4.2.2, 2.4.2.3 | BCERE0001_RS19385 or WP_001243079.1 or BCERE0001_RS09090 or WP_001983022.1 | -
PYNP1r: pyrimidine nucleoside phosphorylase cytosine | cytosine + alpha-D-Ribose 1-phosphate ⇌ Cytidine + phosphate | cytosol | 2.4.2.2 | WP_001983022.1 or WP_001243079.1 or BCERE0001_RS09090 or BCERE0001_RS19385 | -
CYTD: Cytidine Deaminase | Cytidine + H2O + H+ → Ammonium + Uridine | cytosol | 3.5.4.5 | (BCERE0001_RS09085 or BCERE0001_RS13295 or WP_000358525.1 or BCERE0001_RS20315 or WP_000903442.1 or WP_001014347.1 or WP_001019672.1) or BCERE0001_RS19725 | -
DCTPAH: dCTP aminohydrolase (dUMP-forming) | dCTP + 2 H2O → dUMP + Ammonium + Diphosphate | cytosol | - | BCERE0001_RS09085 or BCERE0001_RS13295 or WP_000358525.1 or WP_000903442.1 or BCERE0001_RS20315 or WP_001019672.1 or WP_001014347.1 | -
NTD1: 5-Nucleotidase (dUMP) | dUMP + H2O → Deoxyuridine + phosphate | cytosol | 3.1.3.5, 3.1.3.89 | BCERE0001_RS19310 | -
DHORDnad: NAD dependent dihydoorotic acid dehydrogenase | (S)-dihydroorotate + NAD+ → H+ + NADH + Orotate | cytosol | - | 526973.3.5158_11.peg or 526973.3.5159_10.peg | -
DHPM1: Dihydropyrimidinase (5, 6-Dihydrouracil) | 5,6-dihydrouracil + H2O → N-carbamoyl-beta-alaninate + H+ | cytosol | 3.5.2.2 | BCERE0001_RS16110 or BCERE0001_RS10430 or BCERE0001_RS08240 | -
DUTPDP: DUTP Diphosphatase | dUTP + H2O → dUMP + H+ + Diphosphate | cytosol | 3.6.1.-, 3.6.1.23, 3.6.1.9 | WP_001104267.1 or BCERE0001_RS12545 or BCERE0001_RS03190 or WP_001104979.1 or WP_000010600.1 or WP_000796248.1 or BCERE0001_RS06635 | -
MCSNAH1r: 5-Methylcytosine aminohydrolase | 5-Methylcytosine + H2O + H+ → Ammonium + Thymine | cytosol | 3.5.4.1 | BCERE0001_RS21385 or BCERE0001_RS21380 | -
r0330: 5, 6-Dihydrothymine:NAD+ Oxidoreductase | H+ + NADH + Thymine → 5,6-dihydrothymine + NAD+ | cytosol | 1.3.1.1 | WP_000549201.1 or BCERE0001_RS13820 | -
DHPM2: Dihydropyrimidinase (Dihydrothymine) | 5,6-dihydrothymine + H2O → 3-Ureidoisobutyrate + H+ | cytosol | 3.5.2.2 | BCERE0001_RS10430 or BCERE0001_RS16110 or BCERE0001_RS08240 | -
NTD2: 5-Nucleotidase (UMP) | H2O + UMP → phosphate + Uridine | cytosol | 3.1.3.5 | BCERE0001_RS19310 | -
NTD4: 5-Nucleotidase (CMP) | CMP + H2O → Cytidine + phosphate | cytosol | 3.1.3.5, 3.1.3.91 | BCERE0001_RS19310 | -
NTD5: 5-Nucleotidase (dTMP) | dTMP + H2O → phosphate + Thymidine | cytosol | 3.1.3.35, 3.1.3.5, 3.1.3.89 | BCERE0001_RS19310 | -
r0236: 5, 6-Dihydrouracil:NAD+ Oxidoreductase | 5,6-dihydrouracil + NAD+ → H+ + NADH + uracil | cytosol | 1.3.1.1 | BCERE0001_RS13820 or WP_000549201.1 | -
DCMPDAi: dCMP deaminase irreversible | dCMP + H2O + H+ → dUMP + Ammonium | cytosol | - | BCERE0001_RS20770 | -
DCYTD: Deoxycytidine Deaminase | Deoxycytidine + H2O + H+ → Deoxyuridine + Ammonium | cytosol | 3.5.4.5 | (BCERE0001_RS20315 or WP_000903442.1 or WP_001019672.1 or WP_001014347.1 or WP_000358525.1 or BCERE0001_RS09085 or BCERE0001_RS13295) or BCERE0001_RS19725 | -
NTD3: 5-Nucleotidase (dCMP) | dCMP + H2O → Deoxycytidine + phosphate | cytosol | 3.1.3.5, 3.1.3.89 | BCERE0001_RS19310 | -
r0377: ATP:Deoxycitidine 5-Phosphotransferase | ATP + Deoxycytidine → ADP + dCMP + H+ | cytosol | 2.7.1.74 | WP_001053585.1 | -